Model Exported from COBRA Toolbox (emilpaulitz/PCM): galactolipid synthesis, prokaryotic pathway
Organism: Arabidopsis thaliana
38 reactions and 10 genes.

reaction | equation | compartment | EC | gene rule | PMID
monogalactosyldiacylglycerol synthase | UDP-alpha-D-galactose [chloroplast] + [GL0201] DG(16:0/16:0) [chloroplastMembrane] → Uridine diphosphate [chloroplast] + H+, proton [chloroplast] + [GL0501] MGDG(16:0/16:0) [chloroplastMembrane] | several | 2.4.1.46 | MGDC or MGD1 or MGD2 | 11553816
palmitoyl-(glycerolipid) 7-desaturase | O2, oxygen [chloroplast] + 2 H+, proton [chloroplast] + 2 Reduced ferredoxin [chloroplast] + [GL0501] MGDG(16:0/16:0) [chloroplastMembrane] → 2 H2O, water [chloroplast] + 2 Oxidized ferredoxin [chloroplast] + [GL0501] MGDG(16:0/16:1(7Z)) [chloroplastMembrane] | several | 1.14.19.42 | FAD5 or AT3G15870 | 15579662
palmitoyl-(glycerolipid) 7-desaturase | O2, oxygen [chloroplast] + 2 H+, proton [chloroplast] + 2 Reduced ferredoxin [chloroplast] + [GL0501] MGDG(16:0/16:1(7Z)) [chloroplastMembrane] → 2 H2O, water [chloroplast] + 2 Oxidized ferredoxin [chloroplast] + [GL0501] MGDG(16:1(7Z)/16:1(7Z)) [chloroplastMembrane] | several | 1.14.19.42 | FAD5 or AT3G15870 | 15579662
omega-6 fatty acid desaturase, chloroplastic | O2, oxygen [chloroplast] + 2 H+, proton [chloroplast] + 2 Reduced ferredoxin [chloroplast] + [GL0501] MGDG(16:1(7Z)/16:1(7Z)) [chloroplastMembrane] → 2 H2O, water [chloroplast] + 2 Oxidized ferredoxin [chloroplast] + [GL0501] MGDG(16:1(7Z)/16:2(7Z,10Z)) [chloroplastMembrane] | several | 1.14.19.23 | FAD6 | -
omega-6 fatty acid desaturase, chloroplastic | O2, oxygen [chloroplast] + 2 H+, proton [chloroplast] + 2 Reduced ferredoxin [chloroplast] + [GL0501] MGDG(16:1(7Z)/16:2(7Z,10Z)) [chloroplastMembrane] → 2 H2O, water [chloroplast] + 2 Oxidized ferredoxin [chloroplast] + [GL0501] MGDG(16:2(7Z,10Z)/16:2(7Z,10Z)) [chloroplastMembrane] | several | 1.14.19.23 | FAD6 | -
sn-2 acyl-lipid omega-3 desaturase, chloroplastic | O2, oxygen [chloroplast] + 2 H+, proton [chloroplast] + 2 Reduced ferredoxin [chloroplast] + [GL0501] MGDG(16:2(7Z,10Z)/16:2(7Z,10Z)) [chloroplastMembrane] → 2 H2O, water [chloroplast] + 2 Oxidized ferredoxin [chloroplast] + [GL0501] MGDG(16:2(7Z,10Z)/16:3(7Z,10Z,13Z)) [chloroplastMembrane] | several | 1.14.19.35 | FAD7 or FAD8 | 15545277
digalactosyldiacylglycerol synthase | UDP-alpha-D-galactose [chloroplast] + [GL0501] MGDG(16:2(7Z,10Z)/16:3(7Z,10Z,13Z)) [chloroplastMembrane] → Uridine diphosphate [chloroplast] + H+, proton [chloroplast] + [GL0501] DGDG(16:2(7Z,10Z)/16:3(7Z,10Z,13Z)) [chloroplastMembrane] | several | 2.4.1.241 | DGD1 or DGD2 | -
palmitoyl-(glycerolipid) 7-desaturase | O2, oxygen [chloroplast] + 2 H+, proton [chloroplast] + 2 Reduced ferredoxin [chloroplast] + [GL0501] MGDG(18:1(9Z)/16:0), prokaryotic [chloroplastMembrane] → 2 H2O, water [chloroplast] + 2 Oxidized ferredoxin [chloroplast] + [GL0501] MGDG(18:1(9Z)/16:1(7Z)), prokaryotic [chloroplastMembrane] | several | 1.14.19.42 | FAD5 or AT3G15870 | 15579662
omega-6 fatty acid desaturase, chloroplastic | O2, oxygen [chloroplast] + 2 H+, proton [chloroplast] + 2 Reduced ferredoxin [chloroplast] + [GL0501] MGDG(18:1(9Z)/16:1(7Z)), prokaryotic [chloroplastMembrane] → 2 H2O, water [chloroplast] + 2 Oxidized ferredoxin [chloroplast] + [GL0501] MGDG(18:2(9Z,12Z)/16:1(7Z)), prokaryotic [chloroplastMembrane] | several | 1.14.19.23 | FAD6 | -
omega-6 fatty acid desaturase, chloroplastic | O2, oxygen [chloroplast] + 2 H+, proton [chloroplast] + 2 Reduced ferredoxin [chloroplast] + [GL0501] MGDG(18:2(9Z,12Z)/16:1(7Z)), prokaryotic [chloroplastMembrane] → 2 H2O, water [chloroplast] + 2 Oxidized ferredoxin [chloroplast] + [GL0501] MGDG(18:2(9Z,12Z)/16:2(7Z,10Z)), prokaryotic [chloroplastMembrane] | several | 1.14.19.23 | FAD6 | -
sn-2 acyl-lipid omega-3 desaturase, chloroplastic | O2, oxygen [chloroplast] + 2 H+, proton [chloroplast] + 2 Reduced ferredoxin [chloroplast] + [GL0501] MGDG(18:2(9Z,12Z)/16:2(7Z,10Z)), prokaryotic [chloroplastMembrane] → 2 H2O, water [chloroplast] + 2 Oxidized ferredoxin [chloroplast] + [GL0501] MGDG(18:2(9Z,12Z)/16:3(7Z,10Z,13Z)), prokaryotic [chloroplastMembrane] | several | 1.14.19.35 | FAD7 or FAD8 | 15545277
sn-2 acyl-lipid omega-3 desaturase, chloroplastic | O2, oxygen [chloroplast] + 2 H+, proton [chloroplast] + 2 Reduced ferredoxin [chloroplast] + [GL0501] MGDG(18:2(9Z,12Z)/16:3(7Z,10Z,13Z)), prokaryotic [chloroplastMembrane] → 2 H2O, water [chloroplast] + 2 Oxidized ferredoxin [chloroplast] + [GL0501] MGDG(18:3(9Z,12Z,15Z)/16:3(7Z,10Z,13Z)), prokaryotic [chloroplastMembrane] | several | 1.14.19.35 | FAD7 or FAD8 | 15545277
digalactosyldiacylglycerol synthase | UDP-alpha-D-galactose [chloroplast] + [GL0501] MGDG(18:3(9Z,12Z,15Z)/16:3(7Z,10Z,13Z)), prokaryotic [chloroplastMembrane] → Uridine diphosphate [chloroplast] + H+, proton [chloroplast] + [GL0501] DGDG(18:3(9Z,12Z,15Z)/16:3(7Z,10Z,13Z)), prokaryotic [chloroplastMembrane] | several | 2.4.1.241 | DGD1 or DGD2 | -
omega-6 fatty acid desaturase, chloroplastic | O2, oxygen [chloroplast] + 2 H+, proton [chloroplast] + 2 Reduced ferredoxin [chloroplast] + [GL0501] MGDG(18:1(9Z)/16:1(7Z)), prokaryotic [chloroplastMembrane] → 2 H2O, water [chloroplast] + 2 Oxidized ferredoxin [chloroplast] + [GL0501] MGDG(18:1(9Z)/16:2(7Z,10Z)), prokaryotic [chloroplastMembrane] | several | 1.14.19.23 | FAD6 | -
omega-6 fatty acid desaturase, chloroplastic | O2, oxygen [chloroplast] + 2 H+, proton [chloroplast] + 2 Reduced ferredoxin [chloroplast] + [GL0501] MGDG(18:1(9Z)/16:2(7Z,10Z)), prokaryotic [chloroplastMembrane] → 2 H2O, water [chloroplast] + 2 Oxidized ferredoxin [chloroplast] + [GL0501] MGDG(18:2(9Z,12Z)/16:2(7Z,10Z)), prokaryotic [chloroplastMembrane] | several | 1.14.19.23 | FAD6 | -
sn-2 acyl-lipid omega-3 desaturase, chloroplastic | O2, oxygen [chloroplast] + 2 H+, proton [chloroplast] + 2 Reduced ferredoxin [chloroplast] + [GL0501] MGDG(18:2(9Z,12Z)/16:2(7Z,10Z)), prokaryotic [chloroplastMembrane] → 2 H2O, water [chloroplast] + 2 Oxidized ferredoxin [chloroplast] + [GL0501] MGDG(18:3(9Z,12Z,15Z)/16:2(7Z,10Z)), prokaryotic [chloroplastMembrane] | several | 1.14.19.35 | FAD7 or FAD8 | 15545277
sn-2 acyl-lipid omega-3 desaturase, chloroplastic | O2, oxygen [chloroplast] + 2 H+, proton [chloroplast] + 2 Reduced ferredoxin [chloroplast] + [GL0501] MGDG(18:3(9Z,12Z,15Z)/16:2(7Z,10Z)), prokaryotic [chloroplastMembrane] → 2 H2O, water [chloroplast] + 2 Oxidized ferredoxin [chloroplast] + [GL0501] MGDG(18:3(9Z,12Z,15Z)/16:3(7Z,10Z,13Z)), prokaryotic [chloroplastMembrane] | several | 1.14.19.35 | FAD7 or FAD8 | 15545277
digalactosyldiacylglycerol synthase | UDP-alpha-D-galactose [chloroplast] + [GL0501] MGDG(18:2(9Z,12Z)/16:2(7Z,10Z)), prokaryotic [chloroplastMembrane] → Uridine diphosphate [chloroplast] + H+, proton [chloroplast] + [GL0501] DGDG(18:2(9Z,12Z)/16:2(7Z,10Z)), prokaryotic [chloroplastMembrane] | several | 2.4.1.241 | DGD1 or DGD2 | -
omega-6 fatty acid desaturase, chloroplastic | O2, oxygen [chloroplast] + 2 H+, proton [chloroplast] + 2 Reduced ferredoxin [chloroplast] + [GL0501] MGDG(16:0/16:1(7Z)) [chloroplastMembrane] → 2 H2O, water [chloroplast] + 2 Oxidized ferredoxin [chloroplast] + [GL0501] MGDG(16:0/16:2(7Z,10Z)) [chloroplastMembrane] | several | 1.14.19.23 | FAD6 | -
sn-2 acyl-lipid omega-3 desaturase, chloroplastic | O2, oxygen [chloroplast] + 2 H+, proton [chloroplast] + 2 Reduced ferredoxin [chloroplast] + [GL0501] MGDG(16:0/16:2(7Z,10Z)) [chloroplastMembrane] → 2 H2O, water [chloroplast] + 2 Oxidized ferredoxin [chloroplast] + [GL0501] MGDG(16:0/16:3(7Z,10Z,13Z)) [chloroplastMembrane] | several | 1.14.19.35 | FAD7 or FAD8 | 15545277
omega-6 fatty acid desaturase, chloroplastic | O2, oxygen [chloroplast] + 2 H+, proton [chloroplast] + 2 Reduced ferredoxin [chloroplast] + [GL0501] DGDG(18:1(9Z)/16:0), prokaryotic [chloroplastMembrane] → 2 H2O, water [chloroplast] + 2 Oxidized ferredoxin [chloroplast] + [GL0501] DGDG(18:2(9Z,12Z)/16:0), prokaryotic [chloroplastMembrane] | several | 1.14.19.23 | FAD6 | -
sn-2 acyl-lipid omega-3 desaturase, chloroplastic | O2, oxygen [chloroplast] + 2 H+, proton [chloroplast] + 2 Reduced ferredoxin [chloroplast] + [GL0501] DGDG(18:2(9Z,12Z)/16:0), prokaryotic [chloroplastMembrane] → 2 H2O, water [chloroplast] + 2 Oxidized ferredoxin [chloroplast] + [GL0501] DGDG(18:3(9Z,12Z,15Z)/16:0), prokaryotic [chloroplastMembrane] | several | 1.14.19.35 | FAD7 or FAD8 | 15545277
omega-6 fatty acid desaturase, chloroplastic | O2, oxygen [chloroplast] + 2 H+, proton [chloroplast] + 2 Reduced ferredoxin [chloroplast] + [GL0501] DGDG(18:1(9Z)/16:2(7Z,10Z)), prokaryotic [chloroplastMembrane] → 2 H2O, water [chloroplast] + 2 Oxidized ferredoxin [chloroplast] + [GL0501] DGDG(18:2(9Z,12Z)/16:2(7Z,10Z)), prokaryotic [chloroplastMembrane] | several | 1.14.19.23 | FAD6 | -
sn-2 acyl-lipid omega-3 desaturase, chloroplastic | O2, oxygen [chloroplast] + 2 H+, proton [chloroplast] + 2 Reduced ferredoxin [chloroplast] + [GL0501] DGDG(18:2(9Z,12Z)/16:2(7Z,10Z)), prokaryotic [chloroplastMembrane] → 2 H2O, water [chloroplast] + 2 Oxidized ferredoxin [chloroplast] + [GL0501] DGDG(18:3(9Z,12Z,15Z)/16:2(7Z,10Z)), prokaryotic [chloroplastMembrane] | several | 1.14.19.35 | FAD7 or FAD8 | 15545277
omega-6 fatty acid desaturase, chloroplastic | O2, oxygen [chloroplast] + 2 H+, proton [chloroplast] + 2 Reduced ferredoxin [chloroplast] + [GL0501] DGDG(16:1(7Z)/16:1(7Z)) [chloroplastMembrane] → 2 H2O, water [chloroplast] + 2 Oxidized ferredoxin [chloroplast] + [GL0501] DGDG(16:1(7Z)_16:2(7Z,10Z)) [chloroplastMembrane] | several | 1.14.19.23 | FAD6 | -
omega-6 fatty acid desaturase, chloroplastic | O2, oxygen [chloroplast] + 2 H+, proton [chloroplast] + 2 Reduced ferredoxin [chloroplast] + [GL0501] DGDG(16:1(7Z)_16:2(7Z,10Z)) [chloroplastMembrane] → 2 H2O, water [chloroplast] + 2 Oxidized ferredoxin [chloroplast] + [GL0501] DGDG(16:2(7Z,10Z)/16:2(7Z,10Z)) [chloroplastMembrane] | several | 1.14.19.23 | FAD6 | -
sn-2 acyl-lipid omega-3 desaturase, chloroplastic | O2, oxygen [chloroplast] + 2 H+, proton [chloroplast] + 2 Reduced ferredoxin [chloroplast] + [GL0501] DGDG(16:2(7Z,10Z)/16:2(7Z,10Z)) [chloroplastMembrane] → 2 H2O, water [chloroplast] + 2 Oxidized ferredoxin [chloroplast] + [GL0501] DGDG(16:2(7Z,10Z)/16:3(7Z,10Z,13Z)) [chloroplastMembrane] | several | 1.14.19.35 | FAD7 or FAD8 | 15545277
sn-2 acyl-lipid omega-3 desaturase, chloroplastic | O2, oxygen [chloroplast] + 2 H+, proton [chloroplast] + 2 Reduced ferredoxin [chloroplast] + [GL0501] DGDG(18:2(9Z,12Z)/16:3(7Z,10Z,13Z)), prokaryotic [chloroplastMembrane] → 2 H2O, water [chloroplast] + 2 Oxidized ferredoxin [chloroplast] + [GL0501] DGDG(18:3(9Z,12Z,15Z)/16:3(7Z,10Z,13Z)), prokaryotic [chloroplastMembrane] | several | 1.14.19.35 | FAD7 or FAD8 | 15545277
digalactosyldiacylglycerol synthase | UDP-alpha-D-galactose [chloroplast] + [GL0501] MGDG(18:2(9Z,12Z)/16:3(7Z,10Z,13Z)), prokaryotic [chloroplastMembrane] → Uridine diphosphate [chloroplast] + H+, proton [chloroplast] + [GL0501] DGDG(18:2(9Z,12Z)/16:3(7Z,10Z,13Z)), prokaryotic [chloroplastMembrane] | several | 2.4.1.241 | DGD1 or DGD2 | -
digalactosyldiacylglycerol synthase | UDP-alpha-D-galactose [chloroplast] + [GL0501] MGDG(18:2(9Z,12Z)/16:1(7Z)), prokaryotic [chloroplastMembrane] → Uridine diphosphate [chloroplast] + H+, proton [chloroplast] + [GL0501] DGDG(18:2(9Z,12Z)/16:1(7Z)), prokaryotic [chloroplastMembrane] | several | 2.4.1.241 | DGD1 or DGD2 | -
digalactosyldiacylglycerol synthase | UDP-alpha-D-galactose [chloroplast] + [GL0501] MGDG(18:1(9Z)/16:1(7Z)), prokaryotic [chloroplastMembrane] → Uridine diphosphate [chloroplast] + H+, proton [chloroplast] + [GL0501] DGDG(18:1(9Z)/16:1(7Z)), prokaryotic [chloroplastMembrane] | several | 2.4.1.241 | DGD1 or DGD2 | -
digalactosyldiacylglycerol synthase | UDP-alpha-D-galactose [chloroplast] + [GL0501] MGDG(16:2(7Z,10Z)/16:2(7Z,10Z)) [chloroplastMembrane] → Uridine diphosphate [chloroplast] + H+, proton [chloroplast] + [GL0501] DGDG(16:2(7Z,10Z)/16:2(7Z,10Z)) [chloroplastMembrane] | several | 2.4.1.241 | DGD1 or DGD2 | -
digalactosyldiacylglycerol synthase | UDP-alpha-D-galactose [chloroplast] + [GL0501] MGDG(16:1(7Z)/16:2(7Z,10Z)) [chloroplastMembrane] → Uridine diphosphate [chloroplast] + H+, proton [chloroplast] + [GL0501] DGDG(16:1(7Z)_16:2(7Z,10Z)) [chloroplastMembrane] | several | 2.4.1.241 | DGD1 or DGD2 | -
digalactosyldiacylglycerol synthase | UDP-alpha-D-galactose [chloroplast] + [GL0501] MGDG(16:1(7Z)/16:1(7Z)) [chloroplastMembrane] → Uridine diphosphate [chloroplast] + H+, proton [chloroplast] + [GL0501] DGDG(16:1(7Z)/16:1(7Z)) [chloroplastMembrane] | several | 2.4.1.241 | DGD1 or DGD2 | -
digalactosyldiacylglycerol synthase | UDP-alpha-D-galactose [chloroplast] + [GL0501] MGDG(16:0/16:1(7Z)) [chloroplastMembrane] → Uridine diphosphate [chloroplast] + H+, proton [chloroplast] + [GL0501] DGDG(16:0_16:1(7Z)) [chloroplastMembrane] | several | 2.4.1.241 | DGD1 or DGD2 | -
digalactosyldiacylglycerol synthase | UDP-alpha-D-galactose [chloroplast] + [GL0501] MGDG(16:0/16:0) [chloroplastMembrane] → Uridine diphosphate [chloroplast] + H+, proton [chloroplast] + [GL0501] DGDG(16:0/16:0) [chloroplastMembrane] | several | 2.4.1.241 | DGD1 or DGD2 | -
monogalactosyldiacylglycerol synthase | UDP-alpha-D-galactose [chloroplast] + [GL0201] DG(18:1(9Z)/16:0), prokaryotic [chloroplastMembrane] → Uridine diphosphate [chloroplast] + H+, proton [chloroplast] + [GL0501] MGDG(18:1(9Z)/16:0), prokaryotic [chloroplastMembrane] | several | 2.4.1.46 | MGDC or MGD1 or MGD2 | 11553816
digalactosyldiacylglycerol synthase | UDP-alpha-D-galactose [chloroplast] + [GL0501] MGDG(18:1(9Z)/16:0), prokaryotic [chloroplastMembrane] → Uridine diphosphate [chloroplast] + H+, proton [chloroplast] + [GL0501] DGDG(18:1(9Z)/16:0), prokaryotic [chloroplastMembrane] | several | 2.4.1.241 | DGD1 or DGD2 | -